Vitamin B12 metabolism in Streptococcus agalactiae FSL S3 105
Subsystem of AGORA2 Streptococcus agalactiae FSL S3 105, a genome-scale metabolic model of Streptococcus agalactiae FSL S3 105, version 2.01. It holds 10 reactions.

1. Cobinamide adenyltransferase, EC 2.5.1.17
   ATP + Cobinamide + H+ <-> Adenosyl cobinamide + triphosphate(5-)  (cytosol)

2. Adenosyl cobinamide kinase, EC 2.7.1.156
   Adenosyl cobinamide + ATP -> Adenosyl cobinamide phosphate + ADP + H+  (cytosol)

3. Adenosyl cobinamide phosphate guanyltransferase, EC 2.7.1.156
   Adenosyl cobinamide phosphate + GTP + H+ -> Adenosine-GDP-cobinamide + Diphosphate  (cytosol)

4. Adenosylcobalamin 5-phosphate synthase, EC 3.1.3.73
   Adenosine-GDP-cobinamide + N1-(alpha-D-ribosyl)-5,6-dimethylbenzimidazole -> Adenosylcobalamin + GMP + H+  (cytosol)

5. Oxygen Independent coproporphyrinogen-III oxidase, EC 1.3.99.22
   2 S-Adenosyl-L-methionine + Coproporphyrinogen III -> 2 CO2 + 2 5-Deoxyadenosine + 2 L-methionine + Protoporphyrinogen IX  (cytosol)

6. protoporphyrinogen oxidase (anaerobic), EC 1.3.3.4
   3 Fumarate + Protoporphyrinogen IX -> Protoporphyrin + 3 Succinate  (cytosol)

7. alpha-ribazole 5-phosphate phosphatase, EC 3.1.3.-
   N1-(5-Phospho-alpha-D-ribosyl)-5,6-dimethylbenzimidazole + H2O -> phosphate + N1-(alpha-D-ribosyl)-5,6-dimethylbenzimidazole  (cytosol)

8. uroporphyrinogen methyltransferase, EC 2.1.1.107
   2 S-Adenosyl-L-methionine + Uroporphyrinogen III -> 2 S-Adenosyl-L-homocysteine + dihydrosirohydrochlorin + H+  (cytosol)

9. sirohydrochlorin dehydrogenase (NAD), EC 1.3.1.76, 2.1.1.107
   dihydrosirohydrochlorin + NAD+ -> H+ + NADH + sirohydrochlorin  (cytosol)

10. sirohydrochlorin ferrochelatase, EC 2.1.1.107, 1.3.1.76, 4.99.1.4
   Fe2+ + sirohydrochlorin -> 3 H+ + Siroheme  (cytosol)